EMBL GEMs Bacillus rubiinfantis: Fatty acid activation
Organism: Bacillus rubiinfantis
3 reactions and 3 genes.
The model file names no subsystems; reactions are grouped by the subsystem or pathway that their identifiers have in BiGG, VMH, KEGG or MetaCyc, so a group may be only a fragment of its pathway.

reaction | equation | compartment | EC | gene rule | PMID
Fatty acid  CoA ligase  hexadecanoate | ATP + CoA + Hexadecanoate (n-C16:0) -> AMP + Palmitoyl-CoA (n-C16:0CoA) + Diphosphate | cytosol | 6.2.1.3 | WP_042354850.1 or WP_042356054.1 or WP_042356532.1 | -
Fatty acid  CoA ligase  hexadecenoate | ATP + CoA + Hexadecenoate (n-C16:1) -> AMP + Hexadecenoyl-CoA (n-C16:1CoA) + Diphosphate | cytosol | - | WP_042354850.1 or WP_042356054.1 or WP_042356532.1 | -
Fatty acid  CoA ligase  octadecenoate | ATP + CoA + Octadecenoate (n-C18:1) -> AMP + Octadecenoyl-CoA (n-C18:1CoA) + Diphosphate | cytosol | - | WP_042354850.1 or WP_042356054.1 or WP_042356532.1 | -